A KEGG organism pathway
Organism: Azospirillum brasilense Sp 7 (Prokaryotes > Bacteria > Alphaproteobacteria > Azospirillum)
Projected from a reference pathway through KEGG orthologs, so not all of it need apply to this organism.

## Reaction sequence 1 (genes listed for only part of it)
Step 1: D-Erythrose 4-phosphate <=> 4-Phospho-D-erythronate. Reaction R01825. No gene is listed for this step.
Step 2: 4-Phospho-D-erythronate <=> 2-Oxo-3-hydroxy-4-phosphobutanoate. Reaction R04210. No gene is listed for this step.
Step 3: 2-Oxo-3-hydroxy-4-phosphobutanoate <=> O-Phospho-4-hydroxy-L-threonine. O-Phospho-4-hydroxy-L-threonine + 2-Oxoglutarate <=> 2-Oxo-3-hydroxy-4-phosphobutanoate + L-Glutamate (R05085, EC 2.6.1.52). Catalysed by phosphoserine aminotransferase: AMK58_09630.
Step 4: O-Phospho-4-hydroxy-L-threonine => 2-Amino-3-oxo-4-phosphonooxybutyrate. O-Phospho-4-hydroxy-L-threonine + NAD+ <=> 2-Amino-3-oxo-4-phosphonooxybutyrate + NADH + H+ (R05681, EC 1.1.1.262). Catalysed by 4-hydroxythreonine-4-phosphate dehydrogenase: AMK58_15875.
Step 5: 2-Amino-3-oxo-4-phosphonooxybutyrate => 3-Amino-2-oxopropyl phosphate. 2-Amino-3-oxo-4-phosphonooxybutyrate <=> 3-Amino-2-oxopropyl phosphate + CO2 (R07406, EC 1.1.1.262). Catalysed by 4-hydroxythreonine-4-phosphate dehydrogenase: AMK58_15875.
Step 6: 3-Amino-2-oxopropyl phosphate => Pyridoxine phosphate. 3-Amino-2-oxopropyl phosphate + 1-Deoxy-D-xylulose 5-phosphate <=> Pyridoxine phosphate + Orthophosphate + 2 H2O (R05838, EC 2.6.99.2). Catalysed by pyridoxine 5-phosphate synthase: AMK58_17845.
Step 7: Pyridoxine phosphate => Pyridoxal phosphate. Pyridoxine phosphate + Oxygen <=> Hydrogen peroxide + Pyridoxal phosphate (R00278, EC 1.4.3.5). Catalysed by pyridoxamine 5'-phosphate oxidase: AMK58_09095.

## Further reactions
O-Phospho-4-hydroxy-L-threonine => 4-Hydroxy-L-threonine. O-Phospho-4-hydroxy-L-threonine + H2O <=> 4-Hydroxy-L-threonine + Orthophosphate (R05086, EC 4.2.3.1). Catalysed by threonine synthase: AMK58_09475, AMK58_16300.
Pyridoxal => Pyridoxal phosphate. ATP + Pyridoxal <=> ADP + Pyridoxal phosphate (R00174, EC 2.7.1.35). Catalysed by pyridoxine kinase: AMK58_02525.
Pyridoxine <=> Pyridoxal. Pyridoxine + Oxygen <=> Pyridoxal + Hydrogen peroxide (R01711, EC 1.4.3.5). Catalysed by pyridoxamine 5'-phosphate oxidase: AMK58_09095.
Pyridoxine => Pyridoxine phosphate. ATP + Pyridoxine <=> ADP + Pyridoxine phosphate (R01909, EC 2.7.1.35). Catalysed by pyridoxine kinase: AMK58_02525.
Pyridoxamine phosphate => Pyridoxal phosphate. Pyridoxamine phosphate + H2O + Oxygen <=> Pyridoxal phosphate + Ammonia + Hydrogen peroxide (R00277, EC 1.4.3.5). Catalysed by pyridoxamine 5'-phosphate oxidase: AMK58_09095.
Pyridoxamine <=> Pyridoxal. Pyridoxamine + H2O + Oxygen <=> Pyridoxal + Ammonia + Hydrogen peroxide (R01710, EC 1.4.3.5). Catalysed by pyridoxamine 5'-phosphate oxidase: AMK58_09095.
Pyridoxamine => Pyridoxamine phosphate. ATP + Pyridoxamine <=> ADP + Pyridoxamine phosphate (R02493, EC 2.7.1.35). Catalysed by pyridoxine kinase: AMK58_02525.

The pathway described above: Vitamin B6 metabolism - Azospirillum brasilense Sp 7
KEGG pathway abf00750
Class: Metabolism > Metabolism of cofactors and vitamins
